Isoquinoline alkaloid biosynthesis in Prochlorococcus marinus (strain MIT 9303)
Subsystem of Path2Models BMID000000140761, a genome-scale metabolic model of Prochlorococcus marinus (strain MIT 9303). It holds 2 reactions and 2 genes.
The model assigns no subsystems; reactions are grouped by the KEGG pathway of their KEGG reaction, so a group may be only a fragment of its pathway. Arrows are two-way because the pipeline did not curate directions.

- 2-oxoglutarate + L-tyrosine zwitterion <=> 3-(4-hydroxyphenyl)pyruvate + L-glutamate in the intracellular. L-tyrosine:2-oxoglutarate aminotransferase (EC 2.6.1.1, 2.6.1.5, 2.6.1.57, 2.6.1.9), encoded by P9303_14321 or P9303_27461. KEGG R00734.
- H(+) + H2O + dioxygen + L-tyrosine zwitterion <=> H(+) + NH4(+) + 3-(4-hydroxyphenyl)pyruvate + hydrogen peroxide in the intracellular. L-Tyrosine:oxygen oxidoreductase (deaminating) (EC 1.4.3.2), encoded by P9303_14321 or P9303_27461. KEGG R00729.

Genes: P9303_14321, P9303_27461